One subsystem of The Consensus Genome-Scale Metabolic Model of Yeast (hongzhonglu/digital_cell_course), a genome-scale metabolic model of Saccharomyces cerevisiae S288C: 30 reactions and 12 genes.

- farnesyl diphosphate + isopentenyl diphosphate -> diphosphate + geranylgeranyl diphosphate in the lipid particle. cis-prenyltransferase step 01 (EC 2.5.1.87), encoded by RER2 [YBR002C] or SRT1 [YMR101C]. PMID 12702274.
- geranylgeranyl diphosphate + isopentenyl diphosphate -> diphosphate + pentaprenyl diphosphate in the lipid particle. cis-prenyltransferase step 02 (EC 2.5.1.87), encoded by RER2 [YBR002C] or SRT1 [YMR101C]. PMID 12702274.
- isopentenyl diphosphate + pentaprenyl diphosphate -> diphosphate + hexaprenyl diphosphate in the lipid particle. cis-prenyltransferase step 03 (EC 2.5.1.87), encoded by RER2 [YBR002C] or SRT1 [YMR101C]. PMID 12702274.
- hexaprenyl diphosphate + isopentenyl diphosphate -> diphosphate + heptaprenyl diphosphate in the lipid particle. cis-prenyltransferase step 04 (EC 2.5.1.87), encoded by RER2 [YBR002C] or SRT1 [YMR101C]. PMID 12702274.
- heptaprenyl diphosphate + isopentenyl diphosphate -> diphosphate + octaprenyl diphosphate in the lipid particle. cis-prenyltransferase step 05 (EC 2.5.1.87), encoded by RER2 [YBR002C] or SRT1 [YMR101C]. PMID 12702274.
- isopentenyl diphosphate + octaprenyl diphosphate -> diphosphate + nonaprenyl diphosphate in the lipid particle. cis-prenyltransferase step 06 (EC 2.5.1.87), encoded by RER2 [YBR002C] or SRT1 [YMR101C]. PMID 12702274.
- isopentenyl diphosphate + nonaprenyl diphosphate -> decaprenyl diphosphate + diphosphate in the lipid particle. cis-prenyltransferase step 07 (EC 2.5.1.87), encoded by RER2 [YBR002C] or SRT1 [YMR101C]. PMID 12702274.
- decaprenyl diphosphate + isopentenyl diphosphate -> diphosphate + undecaprenyl diphosphate in the lipid particle. cis-prenyltransferase step 08 (EC 2.5.1.87), encoded by RER2 [YBR002C] or SRT1 [YMR101C]. PMID 12702274.
- isopentenyl diphosphate + undecaprenyl diphosphate -> diphosphate + dodecaprenyl diphosphate in the lipid particle. cis-prenyltransferase step 09 (EC 2.5.1.87), encoded by RER2 [YBR002C] or SRT1 [YMR101C]. PMID 12702274.
- dodecaprenyl diphosphate + isopentenyl diphosphate -> diphosphate + tridecaprenyl diphosphate in the lipid particle. cis-prenyltransferase step 10 (EC 2.5.1.87), encoded by RER2 [YBR002C] or SRT1 [YMR101C]. PMID 12702274.
- isopentenyl diphosphate + tridecaprenyl diphosphate -> diphosphate + tetradecaprenyl diphosphate in the lipid particle. cis-prenyltransferase step 11 (EC 2.5.1.87), encoded by RER2 [YBR002C] or SRT1 [YMR101C]. PMID 12702274.
- isopentenyl diphosphate + tetradecaprenyl diphosphate -> diphosphate + pentadecaprenyl diphosphate in the lipid particle. cis-prenyltransferase step 12 (EC 2.5.1.87), encoded by RER2 [YBR002C] or SRT1 [YMR101C]. PMID 12702274.
- isopentenyl diphosphate + pentadecaprenyl diphosphate -> diphosphate + hexadecaprenyl diphosphate in the lipid particle. cis-prenyltransferase step 13 (EC 2.5.1.87), encoded by RER2 [YBR002C] or SRT1 [YMR101C]. PMID 12702274.
- hexadecaprenyl diphosphate + isopentenyl diphosphate <-> diphosphate + heptadecaprenyl diphosphate in the lipid particle. cis-prenyltransferase step 14 (EC 2.5.1.87), encoded by RER2 [YBR002C] or SRT1 [YMR101C]. PMID 12702274.
- heptadecaprenyl diphosphate + isopentenyl diphosphate <-> diphosphate + octadecaprenyl diphosphate in the lipid particle. cis-prenyltransferase step 15 (EC 2.5.1.87), encoded by RER2 [YBR002C] or SRT1 [YMR101C]. PMID 12702274.
- isopentenyl diphosphate + octadecaprenyl diphosphate -> diphosphate + nonadecaprenyl diphosphate in the lipid particle. cis-prenyltransferase step 16 (EC 2.5.1.87), encoded by RER2 [YBR002C] or SRT1 [YMR101C]. PMID 12702274.
- isopentenyl diphosphate + nonadecaprenyl diphosphate -> diphosphate + icosaprenyl diphosphate in the lipid particle. cis-prenyltransferase step 17 (EC 2.5.1.87), encoded by RER2 [YBR002C] or SRT1 [YMR101C]. PMID 12702274.
- icosaprenyl diphosphate + isopentenyl diphosphate -> diphosphate + henicosaprenyl diphosphate in the lipid particle. cis-prenyltransferase step 18 (EC 2.5.1.87), encoded by RER2 [YBR002C] or SRT1 [YMR101C]. PMID 12702274.
- henicosaprenyl diphosphate + isopentenyl diphosphate -> diphosphate + docosaprenyl diphosphate in the lipid particle. cis-prenyltransferase step 19 (EC 2.5.1.87), encoded by RER2 [YBR002C] or SRT1 [YMR101C]. PMID 12702274.
- acetoacetyl-CoA + acetyl-CoA + H2O -> 3-hydroxy-3-methylglutaryl-CoA + CoA + H+ in the cytoplasm. hydroxymethylglutaryl CoA synthase (EC 2.3.3.10), encoded by ERG13 [YML126C]. alternative MetaNetX ID MNXR100660 (PR #220)
- 3-hydroxy-3-methylglutaryl-CoA + 2 H+ + 2 NADPH -> (R)-mevalonate + CoA + 2 NADP(+) in the cytoplasm. hydroxymethylglutaryl CoA reductase (EC 1.1.1.34), encoded by HMG2 [YLR450W] or HMG1 [YML075C]. alternative MetaNetX ID MNXR100659 (PR #220)
- (R)-mevalonate + CTP -> (R)-5-phosphomevalonic acid + CDP + H+ in the cytoplasm. mevalonate kinase (ctp) (EC 2.7.1.36), encoded by ERG12 [YMR208W].
- (R)-5-phosphomevalonic acid + ATP -> (R)-5-diphosphomevalonic acid + ADP in the cytoplasm. phosphomevalonate kinase (EC 2.7.4.2), encoded by ERG8 [YMR220W].
- (R)-5-diphosphomevalonic acid + ATP -> ADP + CO2 + isopentenyl diphosphate + phosphate in the cytoplasm. mevalonate pyrophoshate decarboxylase (EC 4.1.1.33), encoded by MVD1 [YNR043W].
- isopentenyl diphosphate + prenyl diphosphate(3-) -> diphosphate + geranyl diphosphate in the cytoplasm. dimethylallyltranstransferase (EC 2.5.1.1, 2.5.1.10), encoded by ERG20 [YJL167W].
- geranyl diphosphate + isopentenyl diphosphate -> farnesyl diphosphate + diphosphate in the cytoplasm. geranyltranstransferase (EC 2.5.1.1, 2.5.1.10), encoded by ERG20 [YJL167W].
- farnesyl diphosphate + isopentenyl diphosphate -> geranylgeranyl diphosphate + diphosphate in the cytoplasm. farnesyltranstransferase (EC 2.5.1.-, 2.5.1.1, 2.5.1.10, 2.5.1.29), encoded by BTS1 [YPL069C]. PMID 7665600.
- isopentenyl diphosphate <-> prenyl diphosphate(3-) in the cytoplasm. isopentenyl-diphosphate D-isomerase (EC 5.3.3.2), encoded by IDI1 [YPL117C].
- acetoacetyl-CoA + acetyl-CoA + H2O -> 3-hydroxy-3-methylglutaryl-CoA + CoA + H+ in the mitochondrion. hydroxymethylglutaryl CoA synthase (EC 2.3.3.10), encoded by ERG13 [YML126C].
- isopentenyl diphosphate + pentaprenyl diphosphate -> diphosphate + hexaprenyl diphosphate in the mitochondrion. trans-pentaprenyltranstransferase (EC 2.5.1.-), encoded by COQ1 [YBR003W]. PMID 2198286.

Genes: RER2, SRT1, ERG20, BTS1, HMG2, HMG1, ERG13, IDI1, ERG12, MVD1, ERG8, COQ1

Subsystem: Terpenoid backbone biosynthesis